Path2Models BMID000000141049: Novobiocin biosynthesis
Organism: Shewanella pealeana (strain ATCC 700345 / ANG-SQ1)
2 reactions and 7 genes.
The model assigns no subsystems; reactions are grouped by the KEGG pathway of their KEGG reaction, so a group may be only a fragment of its pathway. Arrows are two-way because the pipeline did not curate directions.

- 2-oxoglutarate + L-tyrosine zwitterion <-> 3-(4-hydroxyphenyl)pyruvate + L-glutamate in the intracellular. L-tyrosine:2-oxoglutarate aminotransferase (EC 2.6.1.1, 2.6.1.5, 2.6.1.57, 2.6.1.9), encoded by Spea_2070 or Spea_2458 or Spea_3654 or Spea_2228 or MetaCyc_GHG5_2332_MONOMER. KEGG R00734.
- prephenate + NAD(+) <-> NADH(2-) + CO(2) + 3-(4-hydroxyphenyl)pyruvate in the intracellular. Prephenate:NAD+ oxidoreductase(decarboxylating) (EC 1.3.1.12, 1.3.1.43, 1.3.1.52), encoded by Spea_1054 or MetaCyc_GHG5_1095_MONOMER. KEGG R01728.